Ubiquinone and other terpenoid-quinone biosynthesis in Gardnerella vaginalis
Subsystem of 2702.348 (emmamglass/Gardnerella-Interactions), a genome-scale metabolic model of Gardnerella vaginalis. It holds 17 reactions and 17 genes.
The model file names no subsystems; reactions are grouped by the subsystem or pathway that their identifiers have in BiGG, VMH, KEGG or MetaCyc, so a group may be only a fragment of its pathway.
The model names genes by KEGG entries, such as lgc:A9176_02220. These are probably homologs, not this organism's own genes.

- 2-Polyprenyl-6-methoxy-1,4-benzoquinone + S-Adenosyl-L-methionine <-> 2-Polyprenyl-3-methyl-6-methoxy-1,4-benzoquinone + S-Adenosyl-homocysteine + H+ in the cytosol. R08774 (EC 2.1.1.201), encoded by lgc:A9176_02220 or lrt:LRI_0832.
- 2dmmq7 + S-Adenosyl-L-methionine <-> S-Adenosyl-homocysteine + H+ + mql7 in the cytosol. S-Adenosyl-L-Methione:Demethylmenaquinone Methyltransferase (EC 2.1.1.163), encoded by lgc:A9176_02220 or lrt:LRI_0832.
- Demethylmenaquinol + S-Adenosyl-L-methionine <-> S-Adenosyl-homocysteine + H+ + Menaquinol in the cytosol. S-adenosyl-L-methione:demethylmenaquinol methyltransferase (EC 2.1.1.163), encoded by lgc:A9176_02220 or lrt:LRI_0832.
- 2-Octaprenyl-3-methyl-5-hydroxy-6-methoxy-1,4-benzoquinone + S-Adenosyl-L-methionine <-> Ubiquinone-8 + S-Adenosyl-homocysteine + 3 H+ in the cytosol. R05614 (EC 2.1.1.64), encoded by aep:AMC99_00009.
- 2-Octaprenyl-6-hydroxyphenol + S-Adenosyl-L-methionine <-> 2-Octaprenyl-6-methoxyphenol + S-Adenosyl-homocysteine + H+ in the cytosol. S-Adenosyl-L-Methionine:3-(All-Trans-Octaprenyl)Benzene-1,2-Diol 2-O-Methyltransferase (EC 2.1.1.222), encoded by aep:AMC99_00009.
- 3-Polyprenylcatechol + S-Adenosyl-L-methionine <-> 2-Polyprenyl-6-methoxyphenol + S-Adenosyl-homocysteine + H+ in the cytosol. S-Adenosyl-L-Methionine:3-Polyprenylcatechol 1-O-Methyltransferase; (EC 2.1.1.-, 2.1.1.222), encoded by aep:AMC99_00009.
- 2-Polyprenyl-3-methyl-5-hydroxy-6-methoxy-1,4-benzoquinone + S-Adenosyl-L-methionine <-> S-Adenosyl-homocysteine + Q in the cytosol. R08781 (EC 2.1.1.114, 2.1.1.64), encoded by aep:AMC99_00009.
- mql7 + NADH + H+ <-> Menaquinol + NAD in the cytosol. Nadh:Menaquinone Oxidoreductase (EC 1.6.5.2), encoded by lrr:N134_00945 or lac:LBA1001 or lgl:AO203_08005 or pek:FFJ24_024330 or paih:ASL14_12330 or lft:FG051_05930 or hpit:NCTC13334_00624.
- 2-Octaprenyl-6-methoxy-1,4-benzoquinone + S-Adenosyl-L-methionine -> 2-Octaprenyl-3-methyl-6-methoxy-1,4-benzoquinone + S-Adenosyl-homocysteine + H+ in the cytosol. rxn03397_c (EC 2.1.1.201), encoded by lgc:A9176_02220 or lrt:LRI_0832.
- 2-Oxoglutarate + L-Tyrosine <-> p-hydroxyphenylpyruvate + L-Glutamate in the cytosol. Tyrosine Transaminase (EC 2.6.1.1, 2.6.1.5, 2.6.1.57), encoded by mdv:C5Q96_00430 or barb:AOA66_0838.
- SHCHC -> Succinylbenzoate + H2O in the cytosol. (1R,6R)-6-hydroxy-2-succinylcyclohexa-2,4-diene-1-carboxylate hydrolyase (2-succinylbenzoate-forming) (EC 4.2.1.113), encoded by lagl:BEN83_04850.
- Succinylbenzoate + ATP + CoA -> Succinylbenzoyl-CoA + PPi + AMP + H+ in the cytosol. O-Succinylbenzoate:CoA ligase (AMP-forming) (EC 6.2.1.26), encoded by lor:AYI71_15580.
- Succinylbenzoyl-CoA + H+ <-> 1,4-Dihydroxy-2-naphthoyl-CoA + H2O in the cytosol. Naphthoate Synthase (EC 4.1.3.36), encoded by lru:HMPREF0538_22148.
- H2O + 1,4-Dihydroxy-2-naphthoyl-CoA -> 1-4-Dihydroxy-2-naphthoate + CoA + H+ in the cytosol. 1,4-dihydroxy-2-naphthoyl-CoA hydrolase (EC 3.1.2.28), encoded by lor:AYI71_15590.
- Phytyl diphosphate + 1-4-Dihydroxy-2-naphthoate -> Demethylphylloquinone + CO2 + PPi + 2 H+ in the cytosol. rxn04673 (EC 2.5.1.-), encoded by lrr:N134_06025.
- Demethylphylloquinone + S-Adenosyl-L-methionine -> Vitamin K1 + S-Adenosyl-homocysteine + H+ in the cytosol. rxn04674 (EC 2.1.1.163), encoded by lgc:A9176_02220 or lrt:LRI_0832.
- (R)-3-(4-Hydroxyphenyl)lactate <-> H2O + 4-Coumarate in the cytosol. 3-(4-hydroxyphenyl)lactate hydro-lyase (4-coumarate-forming) (EC 4.2.1.-), no gene assigned.

Genes: lru:HMPREF0538_22148, lrr:N134_00945, lac:LBA1001, lgl:AO203_08005, pek:FFJ24_024330, paih:ASL14_12330, lft:FG051_05930, hpit:NCTC13334_00624, lgc:A9176_02220, lrt:LRI_0832, mdv:C5Q96_00430, barb:AOA66_0838, aep:AMC99_00009, lagl:BEN83_04850, lor:AYI71_15590, lrr:N134_06025, lor:AYI71_15580